Metabolic pathways - Solibacillus silvestris StLB046 (part 3 of 7)
KEGG pathway siv01100
Organism: Solibacillus silvestris StLB046 (Prokaryotes > Bacteria > Bacilli > Solibacillus)
Genes are placed on KEGG's reference pathway by orthology. The organism may not use every step.

## Pentose phosphate pathway, non-oxidative phase, fructose-6P => ribose-5P (module M00007, complete in this genome)
Step 5: D-Ribulose 5-phosphate <=> D-Ribose 5-phosphate. D-Ribose 5-phosphate <=> D-Ribulose 5-phosphate (R01056, EC 5.3.1.6). Catalysed by ribose 5-phosphate isomerase B: SSIL_3383.

## Coenzyme A biosynthesis, pantothenate => CoA (module M00120, complete in this genome)
Step 1: Pantothenate <=> D-4'-Phosphopantothenate. ATP + Pantothenate <=> ADP + D-4'-Phosphopantothenate (R03018, EC 2.7.1.33). Catalysed by type III pantothenate kinase: SSIL_0013; type II pantothenate kinase: SSIL_2612.
Step 2: D-4'-Phosphopantothenate <=> (R)-4'-Phosphopantothenoyl-L-cysteine. CTP + D-4'-Phosphopantothenate + L-Cysteine <=> CMP + Diphosphate + (R)-4'-Phosphopantothenoyl-L-cysteine (R04231, EC 6.3.2.5). Catalysed by phosphopantothenoylcysteine decarboxylase / phosphopantothenate---cysteine ligase: coaBC (SSIL_3056).
Step 3: (R)-4'-Phosphopantothenoyl-L-cysteine <=> Pantetheine 4'-phosphate. (R)-4'-Phosphopantothenoyl-L-cysteine <=> Pantetheine 4'-phosphate + CO2 (R03269, EC 4.1.1.36). Catalysed by phosphopantothenoylcysteine decarboxylase / phosphopantothenate---cysteine ligase: coaBC.
Step 4: Pantetheine 4'-phosphate <=> Dephospho-CoA. ATP + Pantetheine 4'-phosphate <=> Diphosphate + Dephospho-CoA (R03035, EC 2.7.7.3). Catalysed by pantetheine-phosphate adenylyltransferase: SSIL_3117.
Step 5: Dephospho-CoA <=> CoA. ATP + Dephospho-CoA <=> ADP + CoA (R00130, EC 2.7.1.24). Catalysed by dephospho-CoA kinase: SSIL_1200.

## Galacturonate degradation, bacteria, galacturonate => pyruvate + glyceraldehyde-3P (module M00631, complete in this genome)
Step 1: D-Galacturonate <=> D-Tagaturonate (R01983, EC 5.3.1.12). Catalysed by glucuronate isomerase: SSIL_3025.
Step 2: D-Tagaturonate <=> D-Altronate. D-Altronate + NAD+ <=> D-Tagaturonate + NADH + H+ (R02555, EC 1.1.1.58). Catalysed by tagaturonate reductase: SSIL_3024.
Step 3: D-Altronate <=> 2-Dehydro-3-deoxy-D-gluconate. D-Altronate <=> 2-Dehydro-3-deoxy-D-gluconate + H2O (R01540, EC 4.2.1.7). Catalysed by altronate hydrolase: uxaA (SSIL_3023).
Step 4: 2-Dehydro-3-deoxy-D-gluconate <=> 2-Dehydro-3-deoxy-6-phospho-D-gluconate. ATP + 2-Dehydro-3-deoxy-D-gluconate <=> ADP + 2-Dehydro-3-deoxy-6-phospho-D-gluconate (R01541, EC 2.7.1.45). Catalysed by 2-dehydro-3-deoxygluconokinase: SSIL_0575, SSIL_2360.
Step 5: 2-Dehydro-3-deoxy-6-phospho-D-gluconate <=> Pyruvate + D-Glyceraldehyde 3-phosphate. 2-Dehydro-3-deoxy-6-phospho-D-gluconate <=> D-Glyceraldehyde 3-phosphate + Pyruvate (R05605, EC 4.1.2.14). Catalysed by 2-dehydro-3-deoxyphosphogluconate aldolase / (4S)-4-hydroxy-2-oxoglutarate aldolase: SSIL_0576, kdgA (SSIL_2359).

## Adenine ribonucleotide biosynthesis, IMP => ADP,ATP (module M00049, complete in this genome)
Step 1: IMP <=> N6-(1,2-Dicarboxyethyl)-AMP. GTP + IMP + L-Aspartate <=> GDP + Orthophosphate + N6-(1,2-Dicarboxyethyl)-AMP (R01135, EC 6.3.4.4). Catalysed by adenylosuccinate synthase: SSIL_0132.
Step 2: N6-(1,2-Dicarboxyethyl)-AMP <=> AMP. N6-(1,2-Dicarboxyethyl)-AMP <=> Fumarate + AMP (R01083, EC 4.3.2.2). Catalysed by adenylosuccinate lyase: SSIL_0476.
Step 3: AMP <=> ADP. ATP + AMP <=> 2 ADP (R00127, EC 2.7.4.3). Catalysed by adenylate kinase: SSIL_0241.
Step 4: ADP <=> ATP. ATP + NDP <=> ADP + Nucleoside triphosphate (R00331, EC 2.7.4.6). Catalysed by nucleoside-diphosphate kinase: SSIL_2719.

## C1-unit interconversion, prokaryotes (module M00140, complete in this genome)
Step 1: Tetrahydrofolate <=> 5,10-Methylenetetrahydrofolate. 5,10-Methylenetetrahydrofolate + Glycine + H2O <=> Tetrahydrofolate + L-Serine (R00945, EC 2.1.2.1). Catalysed by glycine hydroxymethyltransferase: SSIL_3381.
Step 2: 5,10-Methylenetetrahydrofolate <=> 5,10-Methenyltetrahydrofolate. 5,10-Methylenetetrahydrofolate + NADP+ <=> 5,10-Methenyltetrahydrofolate + NADPH (R01220, EC 1.5.1.5). Catalysed by methylenetetrahydrofolate dehydrogenase (NADP+) / methenyltetrahydrofolate cyclohydrolase: folD (SSIL_1698).
Step 3: 5,10-Methenyltetrahydrofolate <=> 10-Formyltetrahydrofolate. 5,10-Methenyltetrahydrofolate + H2O <=> 10-Formyltetrahydrofolate + H+ (R01655, EC 3.5.4.9). Catalysed by methylenetetrahydrofolate dehydrogenase (NADP+) / methenyltetrahydrofolate cyclohydrolase: folD.
Step 4: 10-Formyltetrahydrofolate <=> Tetrahydrofolate. Tetrahydrofolate + Formate + ATP <=> ADP + Orthophosphate + 10-Formyltetrahydrofolate (R00943, EC 6.3.4.3). Catalysed by formate--tetrahydrofolate ligase: fhs (SSIL_2601).

## Glycine cleavage system (module M00621, complete in this genome)
Step 1: Glycine + Lipoylprotein <=> [Protein]-S8-aminomethyldihydrolipoyllysine + CO2 (R03425, EC 1.4.4.2). Catalysed by glycine cleavage system P protein (glycine dehydrogenase) subunit 1: SSIL_1637; glycine cleavage system P protein (glycine dehydrogenase) subunit 2: SSIL_1638.
Step 2: [Protein]-S8-aminomethyldihydrolipoyllysine + Tetrahydrofolate <=> Dihydrolipoylprotein + 5,10-Methylenetetrahydrofolate + Ammonia (R04125, EC 2.1.2.10). Catalysed by glycine cleavage system T protein (aminomethyltransferase): SSIL_1636.
Step 3: Dihydrolipoylprotein <=> Lipoylprotein. Dihydrolipoylprotein + NAD+ <=> Lipoylprotein + NADH + H+ (R03815, EC 1.8.1.4). Catalysed by dihydrolipoyl dehydrogenase: SSIL_1714, SSIL_2691, SSIL_3151.
Step 4: From the substrate of step 2: Glycine + Tetrahydrofolate <=> Ammonia + 5,10-Methylenetetrahydrofolate. Glycine + Tetrahydrofolate + NAD+ <=> 5,10-Methylenetetrahydrofolate + Ammonia + CO2 + NADH + H+ (R01221, EC 1.4.1.27). Catalysed by glycine cleavage system P protein (glycine dehydrogenase) subunit 1: SSIL_1637; glycine cleavage system P protein (glycine dehydrogenase) subunit 2: SSIL_1638; dihydrolipoyl dehydrogenase: SSIL_1714, SSIL_2691, SSIL_3151; glycine cleavage system T protein (aminomethyltransferase): SSIL_1636; glycine cleavage system H protein: SSIL_1037.

## Leucine biosynthesis, 2-oxoisovalerate => 2-oxoisocaproate (module M00432, complete in this genome)
Step 1: 3-Methyl-2-oxobutanoic acid + Acetyl-CoA <=> alpha-Isopropylmalate. alpha-Isopropylmalate + CoA <=> Acetyl-CoA + 3-Methyl-2-oxobutanoic acid + H2O (R01213, EC 2.3.3.13). Catalysed by 2-isopropylmalate synthase: SSIL_2241.
Step 2: alpha-Isopropylmalate => (2R,3S)-3-Isopropylmalate. alpha-Isopropylmalate <=> 2-Isopropylmaleate + H2O (R03968, EC 4.2.1.33). Catalysed by 3-isopropylmalate/(R)-2-methylmalate dehydratase large subunit: SSIL_2048; 3-isopropylmalate/(R)-2-methylmalate dehydratase small subunit: SSIL_2049. Then: (2R,3S)-3-Isopropylmalate <=> 2-Isopropylmaleate + H2O (R04001, EC 4.2.1.33). Catalysed by 3-isopropylmalate/(R)-2-methylmalate dehydratase large subunit: SSIL_2048; 3-isopropylmalate/(R)-2-methylmalate dehydratase small subunit: SSIL_2049.
Step 3: (2R,3S)-3-Isopropylmalate <=> 4-Methyl-2-oxopentanoate. (2R,3S)-3-Isopropylmalate + NAD+ <=> (2S)-2-Isopropyl-3-oxosuccinate + NADH + H+ (R04426, EC 1.1.1.85). Catalysed by 3-isopropylmalate dehydrogenase: SSIL_2047. Then: 4-Methyl-2-oxopentanoate + CO2 <=> (2S)-2-Isopropyl-3-oxosuccinate (R01652). Non-enzymatic.

## Fatty acid biosynthesis, initiation (module M00082, complete in this genome)
Step 1: Acetyl-CoA <=> Malonyl-CoA. ATP + Acetyl-CoA + HCO3- <=> ADP + Orthophosphate + Malonyl-CoA (R00742, EC 6.4.1.2). Catalysed by acetyl-CoA carboxylase, biotin carboxylase subunit: SSIL_1684; acetyl-CoA carboxylase carboxyl transferase subunit alpha: SSIL_1180; acetyl-CoA carboxylase carboxyl transferase subunit beta: SSIL_1179; acetyl-CoA carboxylase biotin carboxyl carrier protein: SSIL_1683, SSIL_3110.
Step 2: Malonyl-CoA <=> Malonyl-[acyl-carrier protein]. Malonyl-CoA + Acyl-carrier protein <=> CoA + Malonyl-[acyl-carrier protein] (R01626, EC 2.3.1.39). Catalysed by [acyl-carrier-protein] S-malonyltransferase: SSIL_3035.
Step 3: From the substrate of step 1: Acetyl-CoA <=> Acetyl-[acyl-carrier protein]. Reaction R01624. No gene is listed for this step.
Step 4: Acetyl-[acyl-carrier protein] + Malonyl-[acyl-carrier protein] <=> Acetoacetyl-[acp]. Reaction R04355 (SSIL_3237), as in step 1 of module M00083.
Alternative to steps 3-4: Acetyl-CoA + Malonyl-[acyl-carrier protein] <=> Acetoacetyl-[acp]. Acetyl-CoA + Malonyl-[acyl-carrier protein] <=> Acetoacetyl-[acp] + CoA + CO2 (R10707, EC 2.3.1.180). Catalysed by 3-oxoacyl-[acyl-carrier-protein] synthase III: fabH (SSIL_3238), SSIL_3629.

## Thiamine salvage pathway, HMP/HET => TMP (module M00899, complete in this genome)
Step 1: 5-(2-Hydroxyethyl)-4-methylthiazole <=> 4-Methyl-5-(2-phosphooxyethyl)thiazole. ATP + 5-(2-Hydroxyethyl)-4-methylthiazole <=> ADP + 4-Methyl-5-(2-phosphooxyethyl)thiazole (R04448, EC 2.7.1.50). Catalysed by hydroxyethylthiazole kinase: SSIL_1335.
Step 2: New starting compound: 4-Amino-5-hydroxymethyl-2-methylpyrimidine <=> 4-Amino-2-methyl-5-(phosphooxymethyl)pyrimidine. ATP + 4-Amino-5-hydroxymethyl-2-methylpyrimidine <=> ADP + 4-Amino-2-methyl-5-(phosphooxymethyl)pyrimidine (R03471, EC 2.7.1.49). Catalysed by hydroxymethylpyrimidine/phosphomethylpyrimidine kinase: SSIL_1336.
Step 3: 4-Amino-2-methyl-5-(phosphooxymethyl)pyrimidine <=> 4-Amino-5-hydroxymethyl-2-methylpyrimidine diphosphate. ATP + 4-Amino-2-methyl-5-(phosphooxymethyl)pyrimidine <=> ADP + 4-Amino-5-hydroxymethyl-2-methylpyrimidine diphosphate (R04509, EC 2.7.4.7). Catalysed by hydroxymethylpyrimidine/phosphomethylpyrimidine kinase: SSIL_1336.
Step 4: 4-Amino-5-hydroxymethyl-2-methylpyrimidine diphosphate + 4-Methyl-5-(2-phosphooxyethyl)thiazole <=> Thiamin monophosphate. 4-Amino-5-hydroxymethyl-2-methylpyrimidine diphosphate + 4-Methyl-5-(2-phosphooxyethyl)thiazole <=> Diphosphate + Thiamin monophosphate (R03223, EC 2.5.1.3). Catalysed by thiamine-phosphate pyrophosphorylase: SSIL_1337.

## Serine biosynthesis, glycerate-3P => serine (module M00020, complete in this genome)
Step 1: 3-Phospho-D-glycerate <=> 3-Phosphonooxypyruvate. 3-Phospho-D-glycerate + NAD+ <=> 3-Phosphonooxypyruvate + NADH + H+ (R01513, EC 1.1.1.95). Catalysed by D-3-phosphoglycerate dehydrogenase / 2-oxoglutarate reductase: SSIL_0691.
Step 2: 3-Phosphonooxypyruvate <=> O-Phospho-L-serine. O-Phospho-L-serine + 2-Oxoglutarate <=> 3-Phosphonooxypyruvate + L-Glutamate (R04173, EC 2.6.1.52). Catalysed by phosphoserine aminotransferase: SSIL_0698.
Step 3: O-Phospho-L-serine <=> L-Serine. O-Phospho-L-serine + H2O <=> L-Serine + Orthophosphate (R00582, EC 3.1.3.3). Catalysed by phosphoserine phosphatase: SSIL_0688.

## Pyruvate oxidation, pyruvate => acetyl-CoA (module M00307, complete in this genome)
Step 1: Pyruvate + Thiamin diphosphate => 2-(alpha-Hydroxyethyl)thiamine diphosphate. Pyruvate + Thiamin diphosphate <=> 2-(alpha-Hydroxyethyl)thiamine diphosphate + CO2 (R00014, EC 1.2.4.1, 2.2.1.6). Catalysed by pyruvate dehydrogenase E1 component subunit alpha: SSIL_3154; pyruvate dehydrogenase E1 component subunit beta: SSIL_3153; acetolactate synthase I/II/III large subunit: SSIL_2044, SSIL_2408; acetolactate synthase I/III small subunit: SSIL_2045.
Step 2: 2-(alpha-Hydroxyethyl)thiamine diphosphate + Enzyme N6-(lipoyl)lysine <=> [Dihydrolipoyllysine-residue acetyltransferase] S-acetyldihydrolipoyllysine + Thiamin diphosphate (R03270, EC 1.2.4.1). Catalysed by pyruvate dehydrogenase E1 component subunit alpha: SSIL_3154; pyruvate dehydrogenase E1 component subunit beta: SSIL_3153.
Step 3: [Dihydrolipoyllysine-residue acetyltransferase] S-acetyldihydrolipoyllysine => Acetyl-CoA + Enzyme N6-(dihydrolipoyl)lysine. Acetyl-CoA + Enzyme N6-(dihydrolipoyl)lysine <=> CoA + [Dihydrolipoyllysine-residue acetyltransferase] S-acetyldihydrolipoyllysine (R02569, EC 2.3.1.12). Catalysed by pyruvate dehydrogenase E2 component (dihydrolipoyllysine-residue acetyltransferase): SSIL_3152.
Alternative to steps 1-3: Pyruvate <=> Acetyl-CoA. Pyruvate + CoA + NAD+ <=> Acetyl-CoA + CO2 + NADH + H+ (R00209, EC 1.2.1.104). Catalysed by pyruvate dehydrogenase E1 component subunit alpha: SSIL_3154; pyruvate dehydrogenase E1 component subunit beta: SSIL_3153; dihydrolipoyl dehydrogenase: SSIL_1714, SSIL_2691, SSIL_3151; pyruvate dehydrogenase E2 component (dihydrolipoyllysine-residue acetyltransferase): SSIL_3152. Alternatively: 2 Reduced ferredoxin + Acetyl-CoA + CO2 + 2 H+ <=> 2 Oxidized ferredoxin + Pyruvate + CoA (R01196, EC 1.2.7.11). Catalysed by 2-oxoglutarate/2-oxoacid ferredoxin oxidoreductase subunit alpha: korA; 2-oxoglutarate/2-oxoacid ferredoxin oxidoreductase subunit beta: korB.
Step 4: Enzyme N6-(dihydrolipoyl)lysine <=> Enzyme N6-(lipoyl)lysine. Reaction R07618 (SSIL_1714, SSIL_2691, SSIL_3151), as in step 6 of module M00009.

## Phosphatidylethanolamine (PE) biosynthesis, PA => PS => PE (module M00093, complete in this genome)
Step 1: Phosphatidate <=> CDP-diacylglycerol. CTP + Phosphatidate <=> Diphosphate + CDP-diacylglycerol (R01799, EC 2.7.7.41). Catalysed by phosphatidate cytidylyltransferase: SSIL_2961.
Step 2: CDP-diacylglycerol <=> Phosphatidylserine. CDP-diacylglycerol + L-Serine <=> CMP + Phosphatidylserine (R01800, EC 2.7.8.8). Catalysed by CDP-diacylglycerol---serine O-phosphatidyltransferase: SSIL_1518.
Step 3: Phosphatidylserine <=> Phosphatidylethanolamine. Phosphatidylserine <=> Phosphatidylethanolamine + CO2 (R02055, EC 4.1.1.65). Catalysed by phosphatidylserine decarboxylase: SSIL_1519.

## Arginine biosynthesis, ornithine => arginine (module M00844, complete in this genome)
Step 1: Carbamoyl phosphate + L-Ornithine <=> L-Citrulline. Carbamoyl phosphate + L-Ornithine <=> Orthophosphate + L-Citrulline (R01398, EC 2.1.3.3). Catalysed by ornithine carbamoyltransferase: SSIL_1222.
Step 2: L-Citrulline + L-Aspartate <=> N-(L-Arginino)succinate. ATP + L-Citrulline + L-Aspartate <=> AMP + Diphosphate + N-(L-Arginino)succinate (R01954, EC 6.3.4.5). Catalysed by argininosuccinate synthase: SSIL_2355.
Step 3: N-(L-Arginino)succinate <=> L-Arginine + Fumarate. N-(L-Arginino)succinate <=> Fumarate + L-Arginine (R01086, EC 4.3.2.1). Catalysed by argininosuccinate lyase: SSIL_2354, SSIL_3803.

## Lipoic acid biosynthesis, animals and bacteria, octanoyl-ACP => dihydrolipoyl-H => dihydrolipoyl-E2 (module M00883, complete in this genome)
Step 1: Octanoyl-[acp] <=> [Glycine cleavage system H]-N6-octanoyl-L-lysine. Octanoyl-[acp] + Glycine cleavage system H <=> [Glycine cleavage system H]-N6-octanoyl-L-lysine + Acyl-carrier protein (R12428, EC 2.3.1.181). Catalysed by lipoyl(octanoyl) transferase: SSIL_1640.
Step 2: [Glycine cleavage system H]-N6-octanoyl-L-lysine <=> Dihydrolipoylprotein. [Glycine cleavage system H]-N6-octanoyl-L-lysine + [Fe-S] cluster scaffold protein carrying a [4Fe-4S]2+ cluster + 2 S-Adenosyl-L-methionine + 2 Reduced [2Fe-2S] ferredoxin + 8 H+ <=> Dihydrolipoylprotein + [Fe-S] cluster scaffold protein + 2 Hydrogen sulfide + 4 Fe2+ + 2 L-Methionine + 2 5'-Deoxyadenosine + 2 Oxidized [2Fe-2S] ferredoxin (R12424, EC 2.8.1.8). Catalysed by lipoyl synthase: SSIL_1057.
Step 3: Dihydrolipoylprotein <=> Enzyme N6-(dihydrolipoyl)lysine. Dihydrolipoylprotein + Lipoyl-carrier protein E2 <=> Glycine cleavage system H + Enzyme N6-(dihydrolipoyl)lysine (R12432, EC 2.3.1.204). Catalysed by lipoyl-[GcvH]:protein N-lipoyltransferase: SSIL_3429.

## Cysteine biosynthesis, serine => cysteine (module M00021, complete in this genome)
Step 1: L-Serine <=> O-Acetyl-L-serine. L-Serine + Acetyl-CoA <=> O-Acetyl-L-serine + CoA (R00586, EC 2.3.1.30). Catalysed by serine O-acetyltransferase: SSIL_2559.
Step 2: O-Acetyl-L-serine + Hydrogen sulfide <=> L-Cysteine. O-Acetyl-L-serine + Hydrogen sulfide <=> L-Cysteine + Acetate (R00897, EC 2.5.1.47). Catalysed by cysteine synthase: SSIL_0010.

## Proline biosynthesis, glutamate => proline (module M00015, complete in this genome)
Step 1: L-Glutamate <=> L-Glutamyl 5-phosphate. ATP + L-Glutamate <=> ADP + L-Glutamyl 5-phosphate (R00239, EC 2.7.2.11). Catalysed by glutamate 5-kinase: SSIL_2593.
Step 2: L-Glutamyl 5-phosphate <=> L-Glutamate 5-semialdehyde. L-Glutamate 5-semialdehyde + Orthophosphate + NADP+ <=> L-Glutamyl 5-phosphate + NADPH + H+ (R03313, EC 1.2.1.41). Catalysed by glutamate-5-semialdehyde dehydrogenase: SSIL_2594.
Step 3: L-Glutamate 5-semialdehyde <=> (S)-1-Pyrroline-5-carboxylate. L-Glutamate 5-semialdehyde <=> (S)-1-Pyrroline-5-carboxylate + H2O (R03314). Non-enzymatic.
Step 4: (S)-1-Pyrroline-5-carboxylate <=> L-Proline. Reaction R01251. No gene is listed for this step.

## UDP-ManNAcA biosynthesis, UDP-GlcNAc => UDP-ManNAcA (module M01014, complete in this genome)
Step 1: UDP-N-acetyl-alpha-D-glucosamine <=> UDP-N-acetyl-D-mannosamine (R00420, EC 5.1.3.14). Catalysed by UDP-N-acetylglucosamine 2-epimerase (non-hydrolysing): SSIL_3379.
Step 2: UDP-N-acetyl-D-mannosamine <=> UDP-N-acetyl-D-mannosaminouronate. UDP-N-acetyl-D-mannosamine + 2 NAD+ + H2O <=> UDP-N-acetyl-D-mannosaminouronate + 2 NADH + 2 H+ (R03317, EC 1.1.1.336). Catalysed by UDP-N-acetyl-D-mannosaminuronic acid dehydrogenase: SSIL_3351.

## Cobalamin biosynthesis, anaerobic, uroporphyrinogen III => sirohydrochlorin => cobyrinate a,c-diamide (module M00924, partly present)
Step 1: Uroporphyrinogen III <=> Precorrin 2. 2 S-Adenosyl-L-methionine + Uroporphyrinogen III <=> 2 S-Adenosyl-L-homocysteine + Precorrin 2 (R03194, EC 2.1.1.107). Catalysed by uroporphyrin-III C-methyltransferase: SSIL_1291, cysG (SSIL_2483).
Step 2: Precorrin 2 <=> Sirohydrochlorin. Reaction R03947. No gene is listed for this step.
Step 3: Sirohydrochlorin <=> Cobalt-sirohydrochlorin. Sirohydrochlorin + Cobalt ion <=> Cobalt-sirohydrochlorin + 2 H+ (R05807, EC 4.99.1.3). Catalysed by sirohydrochlorin cobaltochelatase: SSIL_2474.
Step 4: Cobalt-sirohydrochlorin <=> Cobalt-factor III. Cobalt-sirohydrochlorin + S-Adenosyl-L-methionine <=> Cobalt-factor III + S-Adenosyl-L-homocysteine (R05808, EC 2.1.1.151). Catalysed by precorrin-2/cobalt-factor-2 C20-methyltransferase: SSIL_2488.
Step 5: Cobalt-factor III <=> Cobalt-precorrin 4. S-Adenosyl-L-methionine + Cobalt-factor III + Reduced acceptor <=> S-Adenosyl-L-homocysteine + Cobalt-precorrin 4 + Acceptor (R11580, EC 2.1.1.272). Catalysed by cobalt-factor III methyltransferase: SSIL_2492.
Step 6: Cobalt-precorrin 4 <=> Cobalt-precorrin 5A. Cobalt-precorrin 4 + S-Adenosyl-L-methionine <=> Cobalt-precorrin 5A + S-Adenosyl-L-homocysteine (R05810, EC 2.1.1.271). Catalysed by precorrin-4/cobalt-precorrin-4 C11-methyltransferase: SSIL_2487.
Step 7: Cobalt-precorrin 5A <=> Cobalt-precorrin 5B. Cobalt-precorrin 5A + H2O <=> Cobalt-precorrin 5B + Acetaldehyde (R07772, EC 3.7.1.12). Catalysed by cobalt-precorrin 5A hydrolase: SSIL_2486.
Step 8: Cobalt-precorrin 5B <=> Cobalt-precorrin 6. Reaction R07773. No gene is listed for this step.
Step 9: Cobalt-precorrin 6 <=> Cobalt-dihydro-precorrin 6. Cobalt-precorrin 6 + NADH + H+ <=> Cobalt-dihydro-precorrin 6 + NAD+ (R05812, EC 1.3.1.106). Catalysed by precorrin-6A/cobalt-precorrin-6A reductase: SSIL_2491.
Step 10: Cobalt-dihydro-precorrin 6 <=> Cobalt-precorrin 7. Cobalt-dihydro-precorrin 6 + S-Adenosyl-L-methionine <=> Cobalt-precorrin 7 + S-Adenosyl-L-homocysteine + CO2 (R07774, EC 2.1.1.196). Catalysed by precorrin-6B C5,15-methyltransferase / cobalt-precorrin-6B C5,C15-methyltransferase: cbiET (SSIL_2489).
Step 11: Cobalt-precorrin 7 <=> Cobalt-precorrin 8. Cobalt-precorrin 7 + S-Adenosyl-L-methionine <=> Cobalt-precorrin 8 + S-Adenosyl-L-homocysteine (R07775, EC 2.1.1.289). Catalysed by precorrin-6B C5,15-methyltransferase / cobalt-precorrin-6B C5,C15-methyltransferase: cbiET.
Step 12: Cobalt-precorrin 8 <=> Cobyrinate (R05814, EC 5.4.99.60). Catalysed by precorrin-8X/cobalt-precorrin-8 methylmutase: SSIL_2490.
Step 13: Cobyrinate <=> Cob(II)yrinate a,c diamide. Cobyrinate + 2 L-Glutamine + 2 ATP + 2 H2O <=> Cob(II)yrinate a,c diamide + 2 L-Glutamate + 2 ADP + 2 Orthophosphate (R05815, EC 6.3.5.11). Catalysed by cobyrinic acid a,c-diamide synthase: SSIL_2485.

## Glycolysis (Embden-Meyerhof pathway), glucose => pyruvate (module M00001, partly present)
Step 1: alpha-D-Glucose <=> alpha-D-Glucose 6-phosphate. ATP + alpha-D-Glucose <=> ADP + alpha-D-Glucose 6-phosphate (R01786, EC 2.7.1.2). Catalysed by glucokinase: SSIL_0517.
Step 2: alpha-D-Glucose 6-phosphate <=> D-Fructose 6-phosphate. Reaction R13199. No gene is listed for this step.
Step 3: D-Fructose 6-phosphate <=> D-Fructose 1,6-bisphosphate. ATP + D-Fructose 6-phosphate <=> ADP + D-Fructose 1,6-bisphosphate (R00756, EC 2.7.1.11). Catalysed by 6-phosphofructokinase 1: SSIL_1181.
Step 4: D-Fructose 1,6-bisphosphate <=> Glycerone phosphate + D-Glyceraldehyde 3-phosphate. Reaction R01068 (SSIL_3397), as in step 7 of module M00003.
Step 5: Glycerone phosphate <=> D-Glyceraldehyde 3-phosphate. Reaction R01015 (SSIL_0775), as in step 6 of module M00003.
Step 6: D-Glyceraldehyde 3-phosphate <=> 3-Phospho-D-glyceroyl phosphate. Reaction R01061 (SSIL_0773, SSIL_1201), as in step 5 of module M00003. Alternatively: Reaction R01063 (SSIL_1201), as in step 5 of module M00003.
Step 7: 3-Phospho-D-glyceroyl phosphate <=> 3-Phospho-D-glycerate. Reaction R01512 (pgk), as in step 4 of module M00003.
Step 8: 3-Phospho-D-glycerate <=> 2-Phospho-D-glycerate. Reaction R01518 (SSIL_2457, SSIL_0776), as in step 3 of module M00003.
Step 9: 2-Phospho-D-glycerate <=> Phosphoenolpyruvate. Reaction R00658 (SSIL_0777), as in step 2 of module M00003.
Step 10: Phosphoenolpyruvate <=> Pyruvate. Reaction R00200. No gene is listed for this step.

## Lysine biosynthesis, acetyl-DAP pathway, aspartate => lysine (module M00525, partly present)
Step 1: L-Aspartate <=> 4-Phospho-L-aspartate. Reaction R00480 (SSIL_1258, SSIL_2585), as in step 1 of module M00017.
Step 2: 4-Phospho-L-aspartate <=> L-Aspartate 4-semialdehyde. Reaction R02291 (SSIL_2938), as in step 2 of module M00017.
Step 3: L-Aspartate 4-semialdehyde <=> (2S,4S)-4-Hydroxy-2,3,4,5-tetrahydrodipicolinate. Reaction R10147 (SSIL_2937), as in step 3 of module M00527.
Step 4: (2S,4S)-4-Hydroxy-2,3,4,5-tetrahydrodipicolinate <=> 2,3,4,5-Tetrahydrodipicolinate. Reaction R04198 (SSIL_2700), as in step 4 of module M00527. Alternatively: Reaction R04199 (SSIL_2700), as in step 4 of module M00527.
Step 5: 2,3,4,5-Tetrahydrodipicolinate <=> N-Acetyl-L-2-amino-6-oxopimelate. 2,3,4,5-Tetrahydrodipicolinate + Acetyl-CoA + H2O <=> N-Acetyl-L-2-amino-6-oxopimelate + CoA (R04364, EC 2.3.1.89). Catalysed by tetrahydrodipicolinate N-acetyltransferase: SSIL_3170.
Step 6: N-Acetyl-L-2-amino-6-oxopimelate <=> N6-Acetyl-LL-2,6-diaminoheptanedioate. Reaction R04467. No gene is listed for this step.
Step 7: N6-Acetyl-LL-2,6-diaminoheptanedioate <=> LL-2,6-Diaminoheptanedioate. N6-Acetyl-LL-2,6-diaminoheptanedioate + H2O <=> Acetate + LL-2,6-Diaminoheptanedioate (R02733, EC 3.5.1.47). Catalysed by N-acetyldiaminopimelate deacetylase: SSIL_3169.
Step 8: LL-2,6-Diaminoheptanedioate <=> meso-2,6-Diaminoheptanedioate. Reaction R02735 (SSIL_2102), as in step 6 of module M00527.
Step 9: meso-2,6-Diaminoheptanedioate <=> L-Lysine. Reaction R00451 (SSIL_2782), as in step 7 of module M00527.

## Lysine biosynthesis, succinyl-DAP pathway, aspartate => lysine (module M00016, partly present)
Step 1: L-Aspartate <=> 4-Phospho-L-aspartate. Reaction R00480 (SSIL_1258, SSIL_2585), as in step 1 of module M00017.
Step 2: 4-Phospho-L-aspartate <=> L-Aspartate 4-semialdehyde. Reaction R02291 (SSIL_2938), as in step 2 of module M00017.
Step 3: L-Aspartate 4-semialdehyde <=> (2S,4S)-4-Hydroxy-2,3,4,5-tetrahydrodipicolinate. Reaction R10147 (SSIL_2937), as in step 3 of module M00527.
Step 4: (2S,4S)-4-Hydroxy-2,3,4,5-tetrahydrodipicolinate <=> 2,3,4,5-Tetrahydrodipicolinate. Reaction R04198 (SSIL_2700), as in step 4 of module M00527. Alternatively: Reaction R04199 (SSIL_2700), as in step 4 of module M00527.
Step 5: 2,3,4,5-Tetrahydrodipicolinate <=> N-Succinyl-2-L-amino-6-oxoheptanedioate. Reaction R04365. No gene is listed for this step.
Step 6: N-Succinyl-2-L-amino-6-oxoheptanedioate <=> N-Succinyl-LL-2,6-diaminoheptanedioate. N-Succinyl-LL-2,6-diaminoheptanedioate + 2-Oxoglutarate <=> N-Succinyl-2-L-amino-6-oxoheptanedioate + L-Glutamate (R04475, EC 2.6.1.17). Catalysed by acetylornithine/N-succinyldiaminopimelate aminotransferase: SSIL_1150.
Step 7: N-Succinyl-LL-2,6-diaminoheptanedioate <=> LL-2,6-Diaminoheptanedioate. N-Succinyl-LL-2,6-diaminoheptanedioate + H2O <=> Succinate + LL-2,6-Diaminoheptanedioate (R02734, EC 3.5.1.18). Catalysed by succinyl-diaminopimelate desuccinylase: SSIL_1124.
Step 8: LL-2,6-Diaminoheptanedioate <=> meso-2,6-Diaminoheptanedioate. Reaction R02735 (SSIL_2102), as in step 6 of module M00527.
Step 9: meso-2,6-Diaminoheptanedioate <=> L-Lysine. Reaction R00451 (SSIL_2782), as in step 7 of module M00527.

## Menaquinone biosynthesis, chorismate (+ polyprenyl-PP) => menaquinol (module M00116, partly present)
Step 1: Chorismate <=> Isochorismate (R01717, EC 5.4.4.2). Catalysed by isochorismate synthase: SSIL_0947; menaquinone-specific isochorismate synthase: SSIL_1095.
Step 2: Isochorismate <=> 2-Succinyl-5-enolpyruvyl-6-hydroxy-3-cyclohexene-1-carboxylate. Isochorismate + 2-Oxoglutarate <=> 2-Succinyl-5-enolpyruvyl-6-hydroxy-3-cyclohexene-1-carboxylate + CO2 (R08165, EC 2.2.1.9). Catalysed by 2-succinyl-5-enolpyruvyl-6-hydroxy-3-cyclohexene-1-carboxylate synthase: menD (SSIL_1096).
Step 3: 2-Succinyl-5-enolpyruvyl-6-hydroxy-3-cyclohexene-1-carboxylate <=> (1R,6R)-6-Hydroxy-2-succinylcyclohexa-2,4-diene-1-carboxylate. 2-Succinyl-5-enolpyruvyl-6-hydroxy-3-cyclohexene-1-carboxylate <=> (1R,6R)-6-Hydroxy-2-succinylcyclohexa-2,4-diene-1-carboxylate + Pyruvate (R08166, EC 4.2.99.20). Catalysed by 2-succinyl-6-hydroxy-2,4-cyclohexadiene-1-carboxylate synthase: SSIL_1097.
Step 4: (1R,6R)-6-Hydroxy-2-succinylcyclohexa-2,4-diene-1-carboxylate <=> 2-Succinylbenzoate. 2-Succinylbenzoate + H2O <=> (1R,6R)-6-Hydroxy-2-succinylcyclohexa-2,4-diene-1-carboxylate (R04031, EC 4.2.1.113). Catalysed by o-succinylbenzoate synthase: SSIL_0371.
Step 5: 2-Succinylbenzoate <=> 2-Succinylbenzoyl-CoA. ATP + 2-Succinylbenzoate + CoA <=> AMP + Diphosphate + 2-Succinylbenzoyl-CoA (R04030, EC 6.2.1.26). Catalysed by o-succinylbenzoate---CoA ligase: SSIL_1099.
Step 6: 2-Succinylbenzoyl-CoA <=> 1,4-Dihydroxy-2-naphthoyl-CoA. 2-Succinylbenzoyl-CoA <=> 1,4-Dihydroxy-2-naphthoyl-CoA + H2O (R07263, EC 4.1.3.36). Catalysed by naphthoate synthase: SSIL_1098.
Step 7: 1,4-Dihydroxy-2-naphthoyl-CoA <=> 1,4-Dihydroxy-2-naphthoate. Reaction R07262. No gene is listed for this step.
Step 8: 1,4-Dihydroxy-2-naphthoate + all-trans-Polyprenyl diphosphate <=> Demethylmenaquinol. all-trans-Polyprenyl diphosphate + 1,4-Dihydroxy-2-naphthoate <=> Demethylmenaquinol + Diphosphate + CO2 (R10757, EC 2.5.1.74). Catalysed by 1,4-dihydroxy-2-naphthoate polyprenyltransferase: SSIL_1094.
Step 9: Demethylmenaquinol <=> Menaquinol. Demethylmenaquinol + S-Adenosyl-L-methionine <=> Menaquinol + S-Adenosyl-L-homocysteine (R09736, EC 2.1.1.163). Catalysed by demethylmenaquinone methyltransferase / 2-methoxy-6-polyprenyl-1,4-benzoquinol methylase: SSIL_2721.

## Heme biosynthesis, plants and bacteria, glutamate => heme (module M00121, partly present)
Step 1: L-Glutamate <=> L-Glutamyl-tRNA(Glu). tRNA(Glu) + L-Glutamate + ATP <=> L-Glutamyl-tRNA(Glu) + Diphosphate + AMP (R05578, EC 6.1.1.24). Catalysed by nondiscriminating glutamyl-tRNA synthetase: gltX (SSIL_0191).
Step 2: L-Glutamyl-tRNA(Glu) <=> (S)-4-Amino-5-oxopentanoate. L-Glutamyl-tRNA(Glu) + NADPH + H+ <=> (S)-4-Amino-5-oxopentanoate + tRNA(Glu) + NADP+ (R04109, EC 1.2.1.70). Catalysed by glutamyl-tRNA reductase: hemA (SSIL_1373).
Step 3: (S)-4-Amino-5-oxopentanoate <=> 5-Aminolevulinate. 5-Aminolevulinate <=> (S)-4-Amino-5-oxopentanoate (R02272, EC 5.4.3.8). Catalysed by glutamate-1-semialdehyde 2,1-aminomutase: SSIL_1378.
Step 4: 5-Aminolevulinate <=> Porphobilinogen. 2 5-Aminolevulinate <=> Porphobilinogen + 2 H2O (R00036, EC 4.2.1.24). Catalysed by porphobilinogen synthase: SSIL_1377.
Step 5: Porphobilinogen <=> Hydroxymethylbilane. 4 Porphobilinogen + H2O <=> Hydroxymethylbilane + 4 Ammonia (R00084, EC 2.5.1.61). Catalysed by hydroxymethylbilane synthase: hemC (SSIL_1375).
Step 6: Hydroxymethylbilane <=> Uroporphyrinogen III. Hydroxymethylbilane <=> Uroporphyrinogen III + H2O (R03165, EC 4.2.1.75). Catalysed by uroporphyrinogen-III synthase: SSIL_1376.
Step 7: Uroporphyrinogen III <=> Coproporphyrinogen III. Uroporphyrinogen III <=> Coproporphyrinogen III + 4 CO2 (R03197, EC 4.1.1.37). Catalysed by uroporphyrinogen decarboxylase: hemE (SSIL_0712).
Step 8: Coproporphyrinogen III <=> Protoporphyrinogen IX. Reaction R03220 or R06895. No gene is listed for this step.
Step 9: Protoporphyrinogen IX <=> Protoporphyrin. Reaction R03222 or R09489 or R12605. No gene is listed for this step.
Step 10: Protoporphyrin <=> Heme. Protoporphyrin + Fe2+ <=> Heme + 2 H+ (R00310, EC 4.98.1.1). Catalysed by protoporphyrin/coproporphyrin ferrochelatase: hemH (SSIL_0713).

## C5 isoprenoid biosynthesis, non-mevalonate pathway (module M00096, partly present)
Step 1: D-Glyceraldehyde 3-phosphate + Pyruvate <=> 1-Deoxy-D-xylulose 5-phosphate. Pyruvate + D-Glyceraldehyde 3-phosphate <=> 1-Deoxy-D-xylulose 5-phosphate + CO2 (R05636, EC 2.2.1.7). Catalysed by 1-deoxy-D-xylulose-5-phosphate synthase: SSIL_1702.
Step 2: 1-Deoxy-D-xylulose 5-phosphate <=> 2-C-Methyl-D-erythritol 4-phosphate. 2-C-Methyl-D-erythritol 4-phosphate + NADP+ <=> 1-Deoxy-D-xylulose 5-phosphate + NADPH + H+ (R05688, EC 1.1.1.267). Catalysed by 1-deoxy-D-xylulose-5-phosphate reductoisomerase: SSIL_2960.
Step 3: 2-C-Methyl-D-erythritol 4-phosphate <=> 4-(Cytidine 5'-diphospho)-2-C-methyl-D-erythritol. 2-C-Methyl-D-erythritol 4-phosphate + CTP <=> 4-(Cytidine 5'-diphospho)-2-C-methyl-D-erythritol + Diphosphate (R05633, EC 2.7.7.60). Catalysed by 2-C-methyl-D-erythritol 4-phosphate cytidylyltransferase: SSIL_0189.
Step 4: 4-(Cytidine 5'-diphospho)-2-C-methyl-D-erythritol <=> 2-Phospho-4-(cytidine 5'-diphospho)-2-C-methyl-D-erythritol. 4-(Cytidine 5'-diphospho)-2-C-methyl-D-erythritol + ATP <=> 2-Phospho-4-(cytidine 5'-diphospho)-2-C-methyl-D-erythritol + ADP (R05634, EC 2.7.1.148). Catalysed by 4-diphosphocytidyl-2-C-methyl-D-erythritol kinase: ipk (SSIL_0037).
Step 5: 2-Phospho-4-(cytidine 5'-diphospho)-2-C-methyl-D-erythritol <=> 2-C-Methyl-D-erythritol 2,4-cyclodiphosphate. 2-Phospho-4-(cytidine 5'-diphospho)-2-C-methyl-D-erythritol <=> 2-C-Methyl-D-erythritol 2,4-cyclodiphosphate + CMP (R05637, EC 4.6.1.12). Catalysed by 2-C-methyl-D-erythritol 2,4-cyclodiphosphate synthase: ispF (SSIL_0190).
Step 6: 2-C-Methyl-D-erythritol 2,4-cyclodiphosphate <=> 1-Hydroxy-2-methyl-2-butenyl 4-diphosphate. 2-C-Methyl-D-erythritol 2,4-cyclodiphosphate + 2 Reduced ferredoxin <=> 1-Hydroxy-2-methyl-2-butenyl 4-diphosphate + H2O + 2 Oxidized ferredoxin (R08689, EC 1.17.7.1). Catalysed by (E)-4-hydroxy-3-methylbut-2-enyl-diphosphate synthase: ispG (SSIL_1578). Alternatively: 1-Hydroxy-2-methyl-2-butenyl 4-diphosphate + H2O + Oxidized flavodoxin <=> 2-C-Methyl-D-erythritol 2,4-cyclodiphosphate + Reduced flavodoxin (R10859, EC 1.17.7.3). Catalysed by (E)-4-hydroxy-3-methylbut-2-enyl-diphosphate synthase: ispG.
